One subsystem of procyoni_protein (tomstoten/bionetwork_project), a genome-scale metabolic model of an organism or community that the file does not name: 22 reactions and 24 genes.
The model file names no subsystems; reactions are grouped by the subsystem or pathway that their identifiers have in BiGG, VMH, KEGG or MetaCyc, so a group may be only a fragment of its pathway.
The model names genes by KEGG entries, such as mcy:MCYN_0509. These are probably homologs, not this organism's own genes.

- Dihydrolipoamide + Acetyl-CoA <-> S-Acetyldihydrolipoamide + CoA in the cytosol. DIHYDLIPACETRANS-RXN (EC 2.3.1.12), encoded by mcy:MCYN_0509.
- Lipoamide + 2-Hydroxyethyl-ThPP <-> TPP + S-Acetyldihydrolipoamide in the cytosol. 2-(alpha-Hydroxyethyl)thiamine diphosphate:lipoamide (EC 1.2.4.1), encoded by mcy:MCYN_0510 or mcy:MCYN_0511.
- Pyruvate + TPP + H+ -> 2-Hydroxyethyl-ThPP + CO2 in the cytosol. pyruvate dehydrogenase E1 component alpha subunit (EC 1.2.4.1, 2.2.1.6, 4.1.1.1), encoded by mcy:MCYN_0510 or mcy:MCYN_0511.
- ATP + ALPHA-D-GLUCOSE <-> ADP + 6-O-phosphonato-alpha-D-glucopyranose + H+ in the cytosol. ATP:alpha-D-glucose 6-phosphotransferase (EC 2.7.1.1, 2.7.1.2), encoded by mhs:MOS_190.
- Protein N-pros-phosphohistidine + ALPHA-D-GLUCOSE <-> Protein histidine + 6-O-phosphonato-alpha-D-glucopyranose in the cytosol. Protein-N(pai)-phosphohistidine:sugar N(pai)-phosphotransferase (EC 2.7.1.69), encoded by mcou:NCTC10179_00043 or mmo:MMOB0650 or mpu:MYPU_0170 or mcom:NCTC10178_00326.
- Salicin + Protein N-pros-phosphohistidine <-> Salicin-6P + Protein histidine in the cytosol. Protein-N(pai)-phosphohistidine:sugar N(pai)-phosphotransferase (EC 2.7.1.69), encoded by mmo:MMOB0650.
- Ursin + Protein N-pros-phosphohistidine <-> Arbutin-6P + Protein histidine in the cytosol. Protein-N(pai)-phosphohistidine:sugar N(pai)-phosphotransferase (EC 2.7.1.69), encoded by mmo:MMOB0650.
- 6-O-phosphonato-alpha-D-glucopyranose <-> 6-O-phosphonato-beta-D-fructofuranose in the cytosol. RXN-6182 (EC 5.3.1.9), encoded by mboh:CO229_01000 or erd:G7062_03030.
- ATP + 6-O-phosphonato-beta-D-fructofuranose <-> 1,6-di-O-phosphonato-beta-D-fructofuranose + ADP + H+ in the cytosol. 6-phosphofructokinase (EC 2.7.1.11), encoded by mcas:AAW50_00205.
- 1,6-di-O-phosphonato-beta-D-fructofuranose <-> Glycerone-phosphate + Glyceraldehyde3-phosphate in the cytosol. 1,6-Diphosphofructose aldolase (EC 4.1.2.13), encoded by mcd:MCRO_0603 or mhn:MHP168_014.
- Glyceraldehyde3-phosphate <-> Glycerone-phosphate in the cytosol. Triosephosphate Isomerase (EC 5.3.1.1), encoded by mgb:VO56_02410.
- Glyceraldehyde3-phosphate + NAD + Phosphate <-> 1,3-Bisphospho-D-glycerate + NADH + H+ in the cytosol. 3-phosphoglyceraldehyde dehydrogenase (EC 1.2.1.12, 1.2.1.59), encoded by mhr:MHR_0611.
- 3-Phosphoglycerate + ATP <-> ADP + 1,3-Bisphospho-D-glycerate in the cytosol. 3-PGK (EC 2.7.2.3), encoded by mani:DP067_00645.
- beta-D-Glucose + ATP <-> beta-D-Glucose 6-phosphate + ADP + H+ in the cytosol. Glucokinase (EC 2.7.1.1, 2.7.1.2), encoded by mhs:MOS_190.
- D-glucose-6-phosphate <-> beta-D-Glucose 6-phosphate in the cytosol. Glucose-6-Phosphate Isomerase (EC 5.1.3.15, 5.3.1.9), encoded by mboh:CO229_01000 or erd:G7062_03030.
- beta-D-Glucose 6-phosphate <-> D-fructose-6-phosphate in the cytosol. Glucose-6-Phosphate Isomerase (EC 5.3.1.9), encoded by mboh:CO229_01000 or erd:G7062_03030.
- Dihydrolipoamide-E + NAD <-> Enzyme N6-(lipoyl)lysine + NADH + H+ in the cytosol. Enzyme N6-(Dihydrolipoyl)Lysine:Nad+ Oxidoreductase; Dihydrolipoyl Dehydrogenase (EC 1.8.1.4), encoded by mcas:AAW50_01890 or mcy:MCYN_0508.
- Glucose-1-phosphate <-> D-glucose-6-phosphate in the cytosol. Phosphoglucomutase (EC 5.4.2.2, 5.4.2.5), encoded by scou:SCORR_v1c07590 or mbc:MYB_02415.
- 3-Phosphoglycerate <-> 2-Phospho-D-glycerate in the cytosol. 2-Phospho-D-glycerate 2,3-phosphomutase (EC 5.4.2.1, 5.4.2.11, 5.4.2.12), encoded by mhh:MYM_0644.
- 2-Phospho-D-glycerate <-> H2O + Phosphoenolpyruvate in the cytosol. 14-3-2-protein (EC 4.2.1.11), encoded by mgb:VO56_01560.
- ADP + Phosphoenolpyruvate + H+ <-> ATP + Pyruvate in the cytosol. ATP:pyruvate 2-O-phosphotransferase (EC 2.7.1.40), encoded by mhm:SRH_03315.
- L-Lactate + NAD <-> NADH + Pyruvate + H+ in the cytosol. (S)-Lactate:NAD+ oxidoreductase (EC 1.1.1.27), encoded by mhs:MOS_487.

Subsystem: Glycolysis / Gluconeogenesis